AGORA2 Pseudomonas fluorescens A506: Nucleotide interconversion
Organism: Pseudomonas fluorescens A506
52 reactions and 33 genes.
Reactions are grouped by the subsystem they have in other AGORA2 strains.

- AMP + ATP <=> 2 ADP in the cytoplasm. Adenylate Kinase (EC 2.7.4.3), encoded by PFLA506_RS05970.
- AMP + triphosphate(5-) <=> ADP + Diphosphate in the cytoplasm. adenylate kinase (Inorganic triphosphate) (EC 2.7.4.3), encoded by PFLA506_RS05970.
- ATP => 3,5-cyclic AMP(1-) + Diphosphate in the cytoplasm. Adenylate Cyclase (EC 4.6.1.1), encoded by PFLA506_RS25490 or PFLA506_RS25825 or PFLA506_RS25490 or PFLA506_RS25825.
- ADPribose + H2O => AMP + 2 H+ + alpha-D-Ribose 5-phosphate in the cytoplasm. ADPribose Diphosphatase (EC 3.6.1.13), encoded by PFLA506_RS02380.
- L-aspartate + GTP + IMP => N6-(1,2-Dicarboxyethyl)-AMP + GDP + 2 H+ + phosphate in the cytoplasm. Adenylosuccinate Synthase (EC 6.3.4.4), encoded by PFLA506_RS02530.
- AMP + H2O => Adenine + alpha-D-Ribose 5-phosphate in the cytoplasm. AMP nucleosidase (EC 3.2.2.4), encoded by PFLA506_RS23145.
- Adenosine + phosphate <=> Adenine + alpha-D-Ribose 1-phosphate in the cytoplasm. Purine-Nucleoside Phosphorylase (Adenosine) (EC 2.4.2.1), encoded by PFLA506_RS25345.
- phosphate + xanthosine <=> alpha-D-Ribose 1-phosphate + Xanthine in the cytoplasm. Purine-Nucleoside Phosphorylase (Xanthosine) (EC 2.4.2.-, 2.4.2.1), encoded by PFLA506_RS25345.
- P(1),P(4)-bis(5-adenosyl) tetraphosphate(4-) + H2O => 2 ADP + 2 H+ in the cytoplasm. Ap4A hydrolase (EC 3.6.1.41), encoded by PFLA506_RS24130.
- H2O + adenosine 3,5-bismonophosphate(4-) => AMP + phosphate in the cytoplasm. 3, 5-Bisphosphate Nucleotidase (EC 3.1.3.7, 3.1.3.97), encoded by PFLA506_RS01385.
- ATP + CMP <=> ADP + CDP in the cytoplasm. Cytidylate Kinase (CMP) (EC 2.7.4.14, 2.7.4.25), encoded by PFLA506_RS08395.
- ATP + CDP <=> ADP + CTP in the cytoplasm. Nucleoside-Diphosphate Kinase (ATP:CDP) (EC 2.7.4.6), encoded by PFLA506_RS21580.
- CTP + H2O + H+ => Ammonium + UTP in the cytoplasm. dCTP deaminase (EC 3.5.4.13), encoded by PFLA506_RS06275.
- ATP + Ammonium + UTP => ADP + CTP + 2 H+ + phosphate in the cytoplasm. CTP Synthase (NH3) (EC 6.3.4.2), encoded by PFLA506_RS06200 or PFLA506_RS20245.
- ATP + UDP <=> ADP + UTP in the cytoplasm. Nucleoside-Diphosphate Kinase (ATP:UDP) (EC 2.7.4.6), encoded by PFLA506_RS21580.
- CDP + Reduced thioredoxin => dCDP + H2O + Oxidized thioredoxin in the cytoplasm. Ribonucleoside-Diphosphate Reductase (CDP) (EC 1.17.4.1), encoded by PFLA506_RS14415 or PFLA506_RS20160 or PFLA506_RS19920.
- ATP + dCMP <=> ADP + dCDP in the cytoplasm. Cytidylate Kinase (dCMP) (EC 2.7.4.13, 2.7.4.14, 2.7.4.25), encoded by PFLA506_RS08395.
- ATP + dCDP <=> ADP + dCTP in the cytoplasm. Nucleoside-Diphosphate Kinase (ATP:dCDP) (EC 2.7.4.6), encoded by PFLA506_RS21580.
- dCTP + H2O + H+ => dUTP + Ammonium in the cytoplasm. dCTP deaminase (EC 3.5.4.13), encoded by PFLA506_RS06275.
- ATP + dUDP <=> ADP + dUTP in the cytoplasm. Nucleoside-Diphosphate Kinase (ATP:dUDP) (EC 2.7.4.6), encoded by PFLA506_RS21580.
- ATP + dGMP <=> ADP + dGDP in the cytoplasm. Deoxyguanylate Kinase (dGMP:ATP) (EC 2.7.4.12, 2.7.4.13, 2.7.4.8), encoded by PFLA506_RS26075 or PFLA506_RS08960.
- ATP + dGDP <=> ADP + dGTP in the cytoplasm. Nucleoside-Diphosphate Kinase (ATP:dGDP) (EC 2.7.4.6), encoded by PFLA506_RS21580.
- Deoxyuridine + phosphate <=> 2-Deoxy-D-ribose 1-phosphate + uracil in the cytoplasm. Deoxyuridine Phosphorylase (EC 2.4.2.1, 2.4.2.2, 2.4.2.3, 2.4.2.4), encoded by PFLA506_RS25345.
- H2O + IMP + NAD+ => H+ + NADH + Xanthosine 5-phosphate in the cytoplasm. IMP Dehydrogenase (EC 1.1.1.205), encoded by PFLA506_RS21495.
- ATP + L-glutamine + H2O + Xanthosine 5-phosphate => AMP + L-glutamate + GMP + 2 H+ + Diphosphate in the cytoplasm. GMP Synthase (EC 6.3.5.2), no gene assigned.
- ATP + GMP <=> ADP + GDP in the cytoplasm. Guanylate Kinase (GMP:ATP) (EC 2.7.4.8), encoded by PFLA506_RS26075 or PFLA506_RS08960.
- dATP + GMP <=> dADP + GDP in the cytoplasm. guanylate kinase (GMPdATP) (EC 2.7.4.8), encoded by PFLA506_RS26075 or PFLA506_RS08960.
- ATP + dADP <=> ADP + dATP in the cytoplasm. Nucleoside-Diphosphate Kinase (ATP:dADP) (EC 2.7.4.6), encoded by PFLA506_RS21580.
- ATP + dAMP(2-) <=> ADP + dADP in the cytoplasm. ATP:AMP Phosphotransferase Ec:2.7.4.11, encoded by PFLA506_RS05970.
- GMP + H2O => Guanosine + phosphate in the cytoplasm. 5-Nucleotidase (GMP) (EC 3.1.3.5), encoded by PFLA506_RS08680.
- Guanosine + H2O => Guanine + D-ribose in the cytoplasm. Guanosine ribohydrolase (EC 3.2.2.1), encoded by PFLA506_RS17130.
- H2O + Xanthosine 5-phosphate => phosphate + xanthosine in the cytoplasm. 5-Nucleotidase (XMP) (EC 3.1.3.5), encoded by PFLA506_RS08680.
- H2O + xanthosine => D-ribose + Xanthine in the cytoplasm. Xanthosine hydrolase (EC 3.2.2.8), encoded by PFLA506_RS17130.
- H2O + Inosine => Hypoxanthine + D-ribose in the cytoplasm. Inosine hydrolase (EC 3.2.2.8), encoded by PFLA506_RS17130.
- H2O + Hypoxanthine + NAD+ => H+ + NADH + Xanthine in the cytoplasm. hypoxanthine dehydrogenase (EC 1.17.1.4), encoded by PFLA506_RS22955 or PFLA506_RS19235 or PFLA506_RS19230 or PFLA506_RS19230.
- ATP + GDP <=> ADP + GTP in the cytoplasm. Nucleoside-Diphosphate Kinase (ATP:GDP) (EC 2.7.4.6), encoded by PFLA506_RS21580.
- dAMP(2-) + H2O => 2-deoxyadenosine + phosphate in the cytoplasm. 5-Nucleotidase (dAMP) (EC 3.1.3.5, 3.1.3.89), encoded by PFLA506_RS08680.
- 2-deoxyadenosine + H2O + H+ => Deoxyinosine + Ammonium in the cytoplasm. Deoxyadenosine Deaminase (EC 3.5.4.4), encoded by PFLA506_RS03210.
- AMP + H2O => Adenosine + phosphate in the cytoplasm. 5-Nucleotidase (AMP) (EC 3.1.3.5), encoded by PFLA506_RS08680.
- dGMP + H2O => Deoxyguanosine + phosphate in the cytoplasm. 5-Nucleotidase (dGMP) (EC 3.1.3.5, 3.1.3.89), encoded by PFLA506_RS08680.
- H2O + Guanosine 3,5-bis(diphosphate) => GDP + Diphosphate in the cytoplasm. guanosine-3,5-bis(diphosphate) 3-diphosphatase (EC 3.1.7.2), encoded by PFLA506_RS26085 or PFLA506_RS18845.
- ADP + Reduced thioredoxin => dADP + H2O + Oxidized thioredoxin in the cytoplasm. Ribonucleoside-Diphosphate Reductase (ADP) (EC 1.17.4.1), encoded by PFLA506_RS14415 or PFLA506_RS20160 or PFLA506_RS19920.
- GDP + Reduced thioredoxin => dGDP + H2O + Oxidized thioredoxin in the cytoplasm. Ribonucleoside-Diphosphate Reductase (GDP) (EC 1.17.4.1), encoded by PFLA506_RS20160 or PFLA506_RS14415 or PFLA506_RS19920.
- Reduced thioredoxin + UDP => dUDP + H2O + Oxidized thioredoxin in the cytoplasm. Ribonucleoside-Diphosphate Reductase (UDP) (EC 1.17.4.1), encoded by PFLA506_RS20160 or PFLA506_RS14415 or PFLA506_RS19920.
- ATP + H+ + sulfate => 5-adenylyl sulfate(2-) + Diphosphate in the cytoplasm. Sulfate Adenylyltransferase (EC 2.7.7.4), encoded by PFLA506_RS03715 or PFLA506_RS03720.
- 5-adenylyl sulfate(2-) + ATP => ADP + H+ + Phosphoadenosine phosphosulfate in the cytoplasm. Adenylyl-Sulfate Kinase (EC 2.7.1.25), encoded by PFLA506_RS03720.
- dUMP + 5,10-Methylenetetrahydrofolate => 7,8-Dihydrofolate + dTMP in the cytoplasm. Thymidylate Synthase (EC 2.1.1.45), encoded by PFLA506_RS25260.
- ATP + dTMP => ADP + dTDP in the cytoplasm. DTMP Kinase (EC 2.7.4.12, 2.7.4.13, 2.7.4.9), encoded by PFLA506_RS19795 or PFLA506_RS13165.
- ATP + dTDP <=> ADP + dTTP in the cytoplasm. Nucleoside-Diphosphate Kinase (ATP:dTDP) (EC 2.7.4.6), encoded by PFLA506_RS21580.
- ATP + UMP <=> ADP + UDP in the cytoplasm. UMP Kinase (EC 2.7.4.14, 2.7.4.22, 2.7.4.4), no gene assigned.
- Cytidine + ITP(3-) => CMP + H+ + IDP(3-) in the cytoplasm. ITPcytidine 5-phosphotransferase (EC 2.7.4.14), encoded by PFLA506_RS08395.
- ATP + IDP(3-) <=> ADP + ITP(3-) in the cytoplasm. Nucleoside-Diphosphate Kinase (ATP:IDP) (EC 2.7.4.6), encoded by PFLA506_RS21580.